One subsystem of Prokaryote_Universal (emmamglass/reconstructor), a genome-scale metabolic model of an organism or community that the file does not name: 54 reactions.
The model file names no subsystems; reactions are grouped by the subsystem or pathway that their identifiers have in BiGG, VMH, KEGG or MetaCyc, so a group may be only a fragment of its pathway.

- UDP-galactose + 1-(9Z-octadecenoyl)-2-hexadecanoyl-3-O-beta-D-galactosyl-sn-glycerol <=> UDP + 1-18:1-2-16:0-digalactosyldiacylglycerol in the cytosol. Udp-Galactose-Dependent Digalactosyldiacylglycerol Synthase (EC 2.4.1.241), no gene assigned.
- UDP-galactose + 1-(9Z-octadecenoyl)-2-hexadecanoyl-3-O-beta-D-galactosyl-sn-glycerol <=> UDP + 1-18:1-2-16:0-digalactosyldiacylglycerol in the cytosol. Rxnqt-4223 (EC 2.4.1.241), no gene assigned.
- UDP-galactose + 1-(9Z-octadecenoyl)-2-hexadecanoyl-3-O-beta-D-galactosyl-sn-glycerol <=> UDP + 1-18:1-2-16:0-digalactosyldiacylglycerol in the cytosol. Udp-Galactose-Dependent Digalactosyldiacylglycerol Synthase (EC 2.4.1.241), no gene assigned.
- UDP-galactose + 1-(9Z,12Z-octadecadienoyl)-2-(7Z,10Z-hexadecadienoyl)-3-O-beta-D-galactosyl-sn-glycerol <=> UDP + 1-(9Z,12Z-octadecadienoyl)-2-(7Z,10Z-hexadecadienoyl)-3-O-[alpha-D-galactosyl-(1->6)-O-beta-D-galactosyl]-sn-glycerol in the cytosol. Udp-Galactose-Dependent Digalactosyldiacylglycerol Synthase (EC 2.4.1.241), no gene assigned.
- UDP-galactose + 1-(9Z,12Z-octadecadienoyl)-2-(7Z,10Z-hexadecadienoyl)-3-O-beta-D-galactosyl-sn-glycerol <=> UDP + 1-(9Z,12Z-octadecadienoyl)-2-(7Z,10Z-hexadecadienoyl)-3-O-[alpha-D-galactosyl-(1->6)-O-beta-D-galactosyl]-sn-glycerol in the cytosol. Udp-Galactose-Dependent Digalactosyldiacylglycerol Synthase (EC 2.4.1.241), no gene assigned.
- UDP-galactose + 1-(9Z,12Z,15Z-octadecatrienoyl)-2-(7Z,10Z,13Z-hexadecatrienoyl)-3-O-beta-D-galactosyl-sn-glycerol <=> UDP + 1-(9Z,12Z,15Z-octadecatrienoyl)-2-(7Z,10Z,13Z-hexadecatrienoyl)-3-O-[alpha-D-galactosyl-(1->6)-O-beta-D-galactosyl]-sn-glycerol in the cytosol. Udp-Galactose-Dependent Digalactosyldiacylglycerol Synthase (EC 2.4.1.241), no gene assigned.
- UDP-galactose + 1-(9Z,12Z,15Z-octadecatrienoyl)-2-(7Z,10Z,13Z-hexadecatrienoyl)-3-O-beta-D-galactosyl-sn-glycerol <=> UDP + 1-(9Z,12Z,15Z-octadecatrienoyl)-2-(7Z,10Z,13Z-hexadecatrienoyl)-3-O-[alpha-D-galactosyl-(1->6)-O-beta-D-galactosyl]-sn-glycerol in the cytosol. Udp-Galactose-Dependent Digalactosyldiacylglycerol Synthase (EC 2.4.1.241), no gene assigned.
- UDP-galactose + 1-(9Z,12Z-octadecadienoyl)-2-hexadecanoyl-3-O-beta-D-galactosyl-sn-glycerol <=> UDP + 1-18:2-2-16:0-digalactosyldiacylglycerol in the cytosol. Udp-Galactose-Dependent Digalactosyldiacylglycerol Synthase (EC 2.4.1.241), no gene assigned.
- UDP-galactose + 1-(9Z,12Z-octadecadienoyl)-2-hexadecanoyl-3-O-beta-D-galactosyl-sn-glycerol <=> UDP + 1-18:2-2-16:0-digalactosyldiacylglycerol in the cytosol. Udp-Galactose-Dependent Digalactosyldiacylglycerol Synthase (EC 2.4.1.241), no gene assigned.
- UDP-galactose + 1-(9Z,12Z-octadecadienoyl)-2-hexadecanoyl-3-O-beta-D-galactosyl-sn-glycerol <=> UDP + 1-18:2-2-16:0-digalactosyldiacylglycerol in the cytosol. Rxnqt-4224 (EC 2.4.1.241), no gene assigned.
- UDP-galactose + 1-(9Z,12Z,15Z-octadecatrienoyl)-2-hexadecanoyl-3-O-beta-D-galactosyl-sn-glycerol <=> UDP + 1-18:3-2-16:0-digalactosyldiacylglycerol in the cytosol. Udp-Galactose-Dependent Digalactosyldiacylglycerol Synthase (EC 2.4.1.241), no gene assigned.
- UDP-galactose + 1-(9Z,12Z,15Z-octadecatrienoyl)-2-hexadecanoyl-3-O-beta-D-galactosyl-sn-glycerol <=> UDP + 1-18:3-2-16:0-digalactosyldiacylglycerol in the cytosol. Rxnqt-4252 (EC 2.4.1.241), no gene assigned.
- UDP-galactose + 1-(9Z,12Z,15Z-octadecatrienoyl)-2-hexadecanoyl-3-O-beta-D-galactosyl-sn-glycerol <=> UDP + 1-18:3-2-16:0-digalactosyldiacylglycerol in the cytosol. Udp-Galactose-Dependent Digalactosyldiacylglycerol Synthase (EC 2.4.1.241), no gene assigned.
- UDP-galactose + 1-(9Z,12Z,15Z-octadecatrienoyl)-2-(7Z-hexadecenoyl)-3-O-beta-D-galactosyl-sn-glycerol <=> UDP + 1-(9Z,12Z,15Z-octadecatrienoyl)-2-(7Z-hexadecenoyl)-3-O-[alpha-D-galactosyl-(1->6)-O-beta-D-galactosyl]-sn-glycerol in the cytosol. Udp-Galactose-Dependent Digalactosyldiacylglycerol Synthase (EC 2.4.1.241), no gene assigned.
- UDP-galactose + 1-(9Z,12Z,15Z-octadecatrienoyl)-2-(7Z-hexadecenoyl)-3-O-beta-D-galactosyl-sn-glycerol <=> UDP + 1-(9Z,12Z,15Z-octadecatrienoyl)-2-(7Z-hexadecenoyl)-3-O-[alpha-D-galactosyl-(1->6)-O-beta-D-galactosyl]-sn-glycerol in the cytosol. Udp-Galactose-Dependent Digalactosyldiacylglycerol Synthase (EC 2.4.1.241), no gene assigned.
- UDP-galactose + 1-(9Z,12Z,15Z-octadecatrienoyl)-2-(7Z,10Z-hexadecadienoyl)-3-O-beta-D-galactosyl-sn-glycerol <=> UDP + 1-(9Z,12Z,15Z-octadecatrienoyl)-2-(7Z,10Z-hexadecadienoyl)-3-O-[alpha-D-galactosyl-(1->6)-O-beta-D-galactosyl]-sn-glycerol in the cytosol. Udp-Galactose-Dependent Digalactosyldiacylglycerol Synthase (EC 2.4.1.241), no gene assigned.
- UDP-galactose + 1-(9Z,12Z,15Z-octadecatrienoyl)-2-(7Z,10Z-hexadecadienoyl)-3-O-beta-D-galactosyl-sn-glycerol <=> UDP + 1-(9Z,12Z,15Z-octadecatrienoyl)-2-(7Z,10Z-hexadecadienoyl)-3-O-[alpha-D-galactosyl-(1->6)-O-beta-D-galactosyl]-sn-glycerol in the cytosol. Udp-Galactose-Dependent Digalactosyldiacylglycerol Synthase (EC 2.4.1.241), no gene assigned.
- UDP-galactose + 1-(9Z,12Z-octadecadienoyl)-2-(7Z,10Z,13Z-hexadecatrienoyl)-3-O-beta-D-galactosyl-sn-glycerol <=> UDP + 1-(9Z,12Z-octadecadienoyl)-2-(7Z,10Z,13Z-hexadecatrienoyl)-3-O-[alpha-D-galactosyl-(1->6)-O-beta-D-galactosyl]-sn-glycerol in the cytosol. Udp-Galactose-Dependent Digalactosyldiacylglycerol Synthase (EC 2.4.1.241), no gene assigned.
- UDP-galactose + 1-(9Z,12Z-octadecadienoyl)-2-(7Z,10Z,13Z-hexadecatrienoyl)-3-O-beta-D-galactosyl-sn-glycerol <=> UDP + 1-(9Z,12Z-octadecadienoyl)-2-(7Z,10Z,13Z-hexadecatrienoyl)-3-O-[alpha-D-galactosyl-(1->6)-O-beta-D-galactosyl]-sn-glycerol in the cytosol. Udp-Galactose-Dependent Digalactosyldiacylglycerol Synthase (EC 2.4.1.241), no gene assigned.
- UDP-galactose + 1-18:0-2-18:1-monogalactosyldiacylglycerol <=> UDP + 1-18:0-2-18:1-digalactosyldiacylglycerol in the cytosol. Udp-Galactose-Dependent Digalactosyldiacylglycerol Synthase (EC 2.4.1.241), no gene assigned.
- UDP-galactose + 1-18:0-2-18:1-monogalactosyldiacylglycerol <=> UDP + 1-18:0-2-18:1-digalactosyldiacylglycerol in the cytosol. Udp-Galactose-Dependent Digalactosyldiacylglycerol Synthase (EC 2.4.1.241), no gene assigned.
- UDP-galactose + 1-18:0-2-18:2-monogalactosyldiacylglycerol <=> UDP + 1-18:0-2-18:2-digalactosyldiacylglycerol in the cytosol. Udp-Galactose-Dependent Digalactosyldiacylglycerol Synthase (EC 2.4.1.241), no gene assigned.
- UDP-galactose + 1-18:0-2-18:2-monogalactosyldiacylglycerol <=> UDP + 1-18:0-2-18:2-digalactosyldiacylglycerol in the cytosol. Udp-Galactose-Dependent Digalactosyldiacylglycerol Synthase (EC 2.4.1.241), no gene assigned.
- UDP-galactose + 1,2-(9Z-octadecenoyl)-3-O-beta-D-galactosyl-sn-glycerol <=> UDP + 1,2(9Z-octadecenoyl)-3-O-[alpha-D-galactosyl-(1->6)-O-beta-D-galactosyl]-sn-glycerol in the cytosol. Udp-Galactose-Dependent Digalactosyldiacylglycerol Synthase (EC 2.4.1.241), no gene assigned.
- UDP-galactose + 1,2-(9Z-octadecenoyl)-3-O-beta-D-galactosyl-sn-glycerol <=> UDP + 1,2(9Z-octadecenoyl)-3-O-[alpha-D-galactosyl-(1->6)-O-beta-D-galactosyl]-sn-glycerol in the cytosol. Udp-Galactose-Dependent Digalactosyldiacylglycerol Synthase (EC 2.4.1.241), no gene assigned.
- UDP-galactose + 1-18:0-2-18:3-monogalactosyldiacylglycerol <=> UDP + 1-18:0-2-18:3-digalactosyldiacylglycerol in the cytosol. Udp-Galactose-Dependent Digalactosyldiacylglycerol Synthase (EC 2.4.1.241), no gene assigned.
- UDP-galactose + 1-18:0-2-18:3-monogalactosyldiacylglycerol <=> UDP + 1-18:0-2-18:3-digalactosyldiacylglycerol in the cytosol. Udp-Galactose-Dependent Digalactosyldiacylglycerol Synthase (EC 2.4.1.241), no gene assigned.
- UDP-galactose + 1-(9Z-octadecenoyl)-2-(9Z,12Z-octadecadienoyl)-3-O-beta-D-galactosyl-sn-glycerol <=> UDP + 1-(9Z-octadecenoyl)-2-(9Z,12Z-octadecadienoyl)-3-O-[alpha-D-galactosyl-(1->6)-O-beta-D-galactosyl]-sn-glycerol in the cytosol. Udp-Galactose-Dependent Digalactosyldiacylglycerol Synthase (EC 2.4.1.241), no gene assigned.
- UDP-galactose + 1-(9Z-octadecenoyl)-2-(9Z,12Z-octadecadienoyl)-3-O-beta-D-galactosyl-sn-glycerol <=> UDP + 1-(9Z-octadecenoyl)-2-(9Z,12Z-octadecadienoyl)-3-O-[alpha-D-galactosyl-(1->6)-O-beta-D-galactosyl]-sn-glycerol in the cytosol. Udp-Galactose-Dependent Digalactosyldiacylglycerol Synthase (EC 2.4.1.241), no gene assigned.
- UDP-galactose + 1-(9Z-octadecenoyl)-2-(9Z,12Z,15Z-octadecatrienoyl)-3-O-beta-D-galactosyl-sn-glycerol <=> UDP + 1-(9Z-octadecenoyl)-2-(9Z,12Z,15Z-octadecatrienoyl)-3-O-[alpha-D-galactosyl-(1->6)-O-beta-D-galactosyl]-sn-glycerol in the cytosol. Udp-Galactose-Dependent Digalactosyldiacylglycerol Synthase (EC 2.4.1.241), no gene assigned.
- UDP-galactose + 1-(9Z-octadecenoyl)-2-(9Z,12Z,15Z-octadecatrienoyl)-3-O-beta-D-galactosyl-sn-glycerol <=> UDP + 1-(9Z-octadecenoyl)-2-(9Z,12Z,15Z-octadecatrienoyl)-3-O-[alpha-D-galactosyl-(1->6)-O-beta-D-galactosyl]-sn-glycerol in the cytosol. Udp-Galactose-Dependent Digalactosyldiacylglycerol Synthase (EC 2.4.1.241), no gene assigned.
- UDP-galactose + 1-20:0-2-18:3-monogalactosyldiacylglycerol <=> UDP + 1-20:0-2-18:3-digalactosyldiacylglycerol in the cytosol. Udp-Galactose-Dependent Digalactosyldiacylglycerol Synthase (EC 2.4.1.241), no gene assigned.
- UDP-galactose + 1-20:0-2-18:3-monogalactosyldiacylglycerol <=> UDP + 1-20:0-2-18:3-digalactosyldiacylglycerol in the cytosol. Udp-Galactose-Dependent Digalactosyldiacylglycerol Synthase (EC 2.4.1.241), no gene assigned.
- UDP-galactose + 1-(11Z-eicosenoyl)-2-(9Z,12Z-octadecadienoyl)-3-O-beta-D-galactosyl-sn-glycerol <=> UDP + 1-(11Z-eicosenoyl)-2-(9Z,12Z-octadecadienoyl)-3-O-[alpha-D-galactosyl-(1->6)-O-beta-D-galactosyl]-sn-glycerol in the cytosol. Udp-Galactose-Dependent Digalactosyldiacylglycerol Synthase (EC 2.4.1.241), no gene assigned.
- UDP-galactose + 1-(11Z-eicosenoyl)-2-(9Z,12Z-octadecadienoyl)-3-O-beta-D-galactosyl-sn-glycerol <=> UDP + 1-(11Z-eicosenoyl)-2-(9Z,12Z-octadecadienoyl)-3-O-[alpha-D-galactosyl-(1->6)-O-beta-D-galactosyl]-sn-glycerol in the cytosol. Udp-Galactose-Dependent Digalactosyldiacylglycerol Synthase (EC 2.4.1.241), no gene assigned.
- UDP-galactose + 1-(11Z-eicosenoyl)-2-(9Z,12Z,15Z-octadecatrienoyl)-3-O-beta-D-galactosyl-sn-glycerol <=> UDP + 1-(11Z-eicosenoyl)-2-(9Z,12Z,15Z-octadecatrienoyl)-3-O-[alpha-D-galactosyl-(1->6)-O-beta-D-galactosyl]-sn-glycerol in the cytosol. Udp-Galactose-Dependent Digalactosyldiacylglycerol Synthase (EC 2.4.1.241), no gene assigned.
- UDP-galactose + 1-(11Z-eicosenoyl)-2-(9Z,12Z,15Z-octadecatrienoyl)-3-O-beta-D-galactosyl-sn-glycerol <=> UDP + 1-(11Z-eicosenoyl)-2-(9Z,12Z,15Z-octadecatrienoyl)-3-O-[alpha-D-galactosyl-(1->6)-O-beta-D-galactosyl]-sn-glycerol in the cytosol. Udp-Galactose-Dependent Digalactosyldiacylglycerol Synthase (EC 2.4.1.241), no gene assigned.
- UDP-galactose + 1-(11Z,14Z-eicosadienoyl)-2-(9Z,12Z-octadecadienoyl)-3-O-beta-D-galactosyl-sn-glycerol <=> UDP + 1-(11Z,14Z-eicosadienoyl)-2-(9Z,12Z-octadecadienoyl)-3-O-[alpha-D-galactosyl-(1->6)-O-beta-D-galactosyl]-sn-glycerol in the cytosol. Udp-Galactose-Dependent Digalactosyldiacylglycerol Synthase (EC 2.4.1.241), no gene assigned.
- UDP-galactose + 1-(11Z,14Z-eicosadienoyl)-2-(9Z,12Z-octadecadienoyl)-3-O-beta-D-galactosyl-sn-glycerol <=> UDP + 1-(11Z,14Z-eicosadienoyl)-2-(9Z,12Z-octadecadienoyl)-3-O-[alpha-D-galactosyl-(1->6)-O-beta-D-galactosyl]-sn-glycerol in the cytosol. Udp-Galactose-Dependent Digalactosyldiacylglycerol Synthase (EC 2.4.1.241), no gene assigned.
- UDP-galactose + 1-(11Z,14Z-eicosadienoyl)-2-(9Z,12Z,15Z-octadecatrienoyl)-3-O-beta-D-galactosyl-sn-glycerol <=> UDP + 1-(11Z,14Z-eicosadienoyl)-2-(9Z,12Z,15Z-octadecatrienoyl)-3-O-[alpha-D-galactosyl-(1->6)-O-beta-D-galactosyl]-sn-glycerol in the cytosol. Udp-Galactose-Dependent Digalactosyldiacylglycerol Synthase (EC 2.4.1.241), no gene assigned.
- UDP-galactose + 1-(11Z,14Z-eicosadienoyl)-2-(9Z,12Z,15Z-octadecatrienoyl)-3-O-beta-D-galactosyl-sn-glycerol <=> UDP + 1-(11Z,14Z-eicosadienoyl)-2-(9Z,12Z,15Z-octadecatrienoyl)-3-O-[alpha-D-galactosyl-(1->6)-O-beta-D-galactosyl]-sn-glycerol in the cytosol. Udp-Galactose-Dependent Digalactosyldiacylglycerol Synthase (EC 2.4.1.241), no gene assigned.
- UDP-galactose + 1-(11Z,14Z,17Z-eicosatrienoyl)-2-(9Z,12Z,15Z-octadecatrienoyl)-3-O-beta-D-galactosyl-sn-glycerol <=> UDP + 1-(11Z,14Z,17Z-eicosatrienoyl)-2-(9Z,12Z,15Z-octadecatrienoyl)-3-O-[alpha-D-galactosyl-(1->6)-O-beta-D-galactosyl]-sn-glycerol in the cytosol. Udp-Galactose-Dependent Digalactosyldiacylglycerol Synthase (EC 2.4.1.241), no gene assigned.
- UDP-galactose + 1-(11Z,14Z,17Z-eicosatrienoyl)-2-(9Z,12Z,15Z-octadecatrienoyl)-3-O-beta-D-galactosyl-sn-glycerol <=> UDP + 1-(11Z,14Z,17Z-eicosatrienoyl)-2-(9Z,12Z,15Z-octadecatrienoyl)-3-O-[alpha-D-galactosyl-(1->6)-O-beta-D-galactosyl]-sn-glycerol in the cytosol. Udp-Galactose-Dependent Digalactosyldiacylglycerol Synthase (EC 2.4.1.241), no gene assigned.
- UDP-galactose + 1,2-Diacylglycerol (E.coli) <=> UDP + D-Galactosyl-12-diacyl-glycerols in the cytosol. Udp Galactose-1,2-Diacylglycerol Galactosyltransferase (EC 2.4.1.46), no gene assigned.
- UDP-galactose + 1,2-Diacylglycerol (E.coli) <=> UDP + D-Galactosyl-12-diacyl-glycerols in the cytosol. Udp Galactose-1,2-Diacylglycerol Galactosyltransferase (EC 2.4.1.46), no gene assigned.
- UDP-galactose + D-Galactosyl-12-diacyl-glycerols <=> UDP + Galactosyl-galactosyl-diacyl-glycerols in the cytosol. Udp-Galactose-Dependent Digalactosyldiacylglycerol Synthase (EC 2.4.1.241), no gene assigned.
- UDP-galactose + D-Galactosyl-12-diacyl-glycerols <=> UDP + Galactosyl-galactosyl-diacyl-glycerols in the cytosol. Udp-Galactose-Dependent Digalactosyldiacylglycerol Synthase (EC 2.4.1.241), no gene assigned.
- D-Galactosyl-12-diacyl-glycerols + UDP-D-galactopyranose <=> UDP + Galactosyl-galactosyl-diacyl-glycerols in the cytosol. rxn46854_c, no gene assigned.
- 2 D-Galactosyl-12-diacyl-glycerols <=> CPD-10363 + 1,2-Diacylglycerol (E.coli) in the cytosol. Galactolipid galactosyltransferase (EC 2.4.1.184), no gene assigned.
- 2 D-Galactosyl-12-diacyl-glycerols <=> CPD-10363 + 1,2-Diacylglycerol (E.coli) in the cytosol. Galactolipid galactosyltransferase (EC 2.4.1.184), no gene assigned.
- CPD-10363 + D-Galactosyl-12-diacyl-glycerols <=> 1,2-Diacyl-3-O-(beta-D-galactosyl(1->6)-O-beta-D-galactosyl(1->6)-O-beta-D-galactosyl)-sn-glycerol + 1,2-Diacylglycerol (E.coli) in the cytosol. beta,beta digalactosyldiacylglycerol galactosyltransferase (EC 2.4.1.184), no gene assigned.
- CPD-10363 + D-Galactosyl-12-diacyl-glycerols <=> 1,2-Diacyl-3-O-(beta-D-galactosyl(1->6)-O-beta-D-galactosyl(1->6)-O-beta-D-galactosyl)-sn-glycerol + 1,2-Diacylglycerol (E.coli) in the cytosol. beta,beta digalactosyldiacylglycerol galactosyltransferase (EC 2.4.1.184), no gene assigned.
- 1,2-Diacyl-3-O-(beta-D-galactosyl(1->6)-O-beta-D-galactosyl(1->6)-O-beta-D-galactosyl)-sn-glycerol + D-Galactosyl-12-diacyl-glycerols <=> 1,2-Diacylglycerol (E.coli) + TetGDG in the cytosol. rxn45612_c, no gene assigned.
- 1,2-Diacylglycerol (E.coli) + UDP-D-galactopyranose <=> UDP + D-Galactosyl-12-diacyl-glycerols in the cytosol. rxn47295_c, no gene assigned.

Subsystem: galactolipid biosynthesis I